One subsystem of LC1_DRAFT (liandut/iAL1080_ModelQCer), a genome-scale metabolic model of an organism or community that the file does not name: 3 reactions and 3 genes.
The model file names no subsystems; reactions are grouped by the subsystem or pathway that their identifiers have in BiGG, VMH, KEGG or MetaCyc, so a group may be only a fragment of its pathway.

1. DACL
   4-aminobenzoate-glutamate + H2O + H+ ⇌ 4-Aminobenzoate + D-Glutamate  (cytosol)

2. Dihydropteroate synthase
   2 Amino 4 hydroxy 6 hydroxymethyl 7 8 dihydropteridine + 4-Aminobenzoate → Dihydropteroate + H2O  (cytosol)
   Genes: EHJ93896_1

3. Dihydroneopterin aldolase
   Dihydroneopterin → 2 Amino 4 hydroxy 6 hydroxymethyl 7 8 dihydropteridine + Glycolaldehyde  (cytosol)
   Genes: EHJ92735_1 or EHJ94464_1

Subsystem: Folate biosynthesis